Pyrimidine catabolism in Agrobacterium tumefaciens str Cherry 2E 2 2
Subsystem of AGORA2 Agrobacterium tumefaciens str Cherry 2E 2 2, a genome-scale metabolic model of Agrobacterium tumefaciens str Cherry 2E 2 2, version 2.01. It holds 14 reactions and 9 genes.

1. Dihydropyrimidinase (5, 6-Dihydrouracil) (DHPM1), EC 3.5.2.2
   5,6-dihydrouracil + H2O → N-carbamoyl-beta-alaninate + H+  (cytosol)
   Genes: H009_RS05775

2. B-Ureidopropionase (UPPN), EC 3.5.1.6
   N-carbamoyl-beta-alaninate + H2O + 2 H+ → beta-alanine + CO2 + Ammonium  (cytosol)
   Genes: H009_RS05770

3. Dihydropyrimidinase (Dihydrothymine) (DHPM2), EC 3.5.2.2
   5,6-dihydrothymine + H2O → 3-Ureidoisobutyrate + H+  (cytosol)
   Genes: H009_RS05775

4. Beta-Ureidopropionase (D-3-Amino-Isobutanoate Forming) (BUP2)
   3-Ureidoisobutyrate + H2O + 2 H+ → D-3-Amino-isobutanoate + CO2 + Ammonium  (cytosol)
   Genes: H009_RS05770

5. DUTP Diphosphatase (DUTPDP), EC 3.6.1.-, 3.6.1.23, 3.6.1.9
   dUTP + H2O → dUMP + H+ + Diphosphate  (cytosol)
   Genes: H009_RS03365

6. 5-Nucleotidase (dUMP) (NTD1), EC 3.1.3.5, 3.1.3.89
   dUMP + H2O → Deoxyuridine + phosphate  (cytosol)
   Genes: H009_RS04920 or H009_RS16175

7. 5-Nucleotidase (dCMP) (NTD3), EC 3.1.3.5, 3.1.3.89
   dCMP + H2O → Deoxycytidine + phosphate  (cytosol)
   Genes: H009_RS04920

8. Deoxycytidine Deaminase (DCYTD), EC 3.5.4.5
   Deoxycytidine + H2O + H+ → Deoxyuridine + Ammonium  (cytosol)
   Genes: H009_RS22660

9. 5-Nucleotidase (CMP) (NTD4), EC 3.1.3.5, 3.1.3.91
   CMP + H2O → Cytidine + phosphate  (cytosol)
   Genes: H009_RS04920

10. Cytidine Deaminase (CYTD), EC 3.5.4.5
   Cytidine + H2O + H+ → Ammonium + Uridine  (cytosol)
   Genes: H009_RS22660

11. 5-Nucleotidase (dTMP) (NTD5), EC 3.1.3.35, 3.1.3.5, 3.1.3.89
   dTMP + H2O → phosphate + Thymidine  (cytosol)
   Genes: H009_RS04920

12. Thymidine Phosphorylase (TMDPP), EC 2.4.2.2, 2.4.2.4
   phosphate + Thymidine ⇌ 2-Deoxy-D-ribose 1-phosphate + Thymine  (cytosol)
   Genes: H009_RS22675

13. P1,P4-Bis(5-nucleosyl)-tetraphosphate nucleotidohydrolase (UP4GH), EC 3.6.1.17
   H2O + P1,P4-Bis(5-uridyl) tetraphosphate; UppppU ⇌ 2 H+ + UMP + UTP  (cytosol)
   Genes: H009_RS09840 or H009_RS11465

14. 5-Nucleotidase (UMP) (NTD2), EC 3.1.3.5
   H2O + UMP → phosphate + Uridine  (cytosol)
   Genes: H009_RS04920

Genes: H009_RS05770, H009_RS22660, H009_RS05775, H009_RS03365, H009_RS04920, H009_RS16175, H009_RS22675, H009_RS09840, H009_RS11465